One subsystem of Path2Models BMID000000140844, a genome-scale metabolic model of Owenweeksia hongkongensis (strain DSM 17368 / JCM 12287 / NRRL B-23963): 7 reactions and 25 genes.
The model assigns no subsystems; reactions are grouped by the KEGG pathway of their KEGG reaction, so a group may be only a fragment of its pathway. Arrows are two-way because the pipeline did not curate directions.

reaction | equation | compartment | EC | gene rule | PMID
L-Glutamine amidohydrolase | H2O + L-glutamine zwitterion <-> NH4(+) + L-glutamate | intracellular | 1.4.1.13, 1.4.7.1, 3.5.1.2, 3.5.1.38, 4.3.3.6, 6.3.5.4, 6.3.5.5 | Oweho_0739 or Oweho_1430 or MetaCyc_GHWV_739_MONOMER or MetaCyc_GHWV_1405_MONOMER or MetaCyc_GHWV_3086_MONOMER or MetaCyc_GHWV_3308_MONOMER or MetaCyc_GHWV_3370_MONOMER | -
L-glutamate:NAD+ oxidoreductase (deaminating) | H2O + NAD(+) + L-glutamate <-> H(+) + NADH(2-) + NH4(+) + 2-oxoglutarate | intracellular | 1.4.1.2, 1.4.1.3, 1.4.1.4 | Oweho_3153 or Oweho_3438 or Oweho_2160 or Oweho_0353 or Oweho_1038 or Oweho_1503 | -
L-Glutamate:NADP+ oxidoreductase (deaminating) | H2O + NADP(+) + L-glutamate <-> H(+) + NH4(+) + 2-oxoglutarate + NADPH | intracellular | 1.4.1.13, 1.4.1.2, 1.4.1.3, 1.4.1.4 | Oweho_3153 or Oweho_3438 or Oweho_2160 or Oweho_0353 or Oweho_1038 or Oweho_1503 or MetaCyc_GHWV_867_MONOMER or MetaCyc_GHWV_1773_MONOMER or MetaCyc_GHWV_2159_MONOMER or MetaCyc_GHWV_3152_MONOMER or MetaCyc_GHWV_3437_MONOMER | -
D-Glutamine amidohydrolase | NH4(+) + D-glutamate <-> D-glutamine + H2O | intracellular | 3.5.1.2, 3.5.1.35, 3.5.1.38 | Oweho_0739 | -
glutamate racemase | L-glutamate <-> D-glutamate | intracellular | 5.1.1.3 | Oweho_2778 or MetaCyc_GHWV_2777_MONOMER | -
UDP-N-acetylmuramoyl-L-alanine:D-glutamate ligase(ADP-forming) | H(+) + ADP + phosphate + UDP-N-acetylmuramoyl-L-alanyl-D-glutamate(4-) <-> UDP-N-acetylmuramoyl-L-alaninate(3-) + ATP + D-glutamate | intracellular | 6.3.2.9 | Oweho_2826 or MetaCyc_GHWV_2825_MONOMER | -
UDP-N-acetylmuramate:L-alanine ligase (ADP-forming) | H(+) + UDP-N-acetylmuramoyl-L-alaninate(3-) + ADP + phosphate <-> ATP + L-alanine zwitterion + UDP-N-acetyl-alpha-D-muramate | intracellular | 6.3.2.8 | Oweho_2823 or MetaCyc_GHWV_425_MONOMER or MetaCyc_GHWV_2822_MONOMER | -

Subsystem: D-Glutamine and D-glutamate metabolism